A KEGG organism pathway
Organism: Clostridium sp. SY8519 (Prokaryotes > Bacteria > Clostridia > Clostridium)
Genes are placed on KEGG's reference pathway by orthology. The organism may not use every step.
Only part of this genome's gene assignments is listed here.

Genes:
* Lig (CXIVA_24290): NAD-dependent DNA ligase [K01972; EC 6.5.1.2]
* CXIVA_05290: hypothetical protein [K02337; EC 2.7.7.7]
* CXIVA_09590: hypothetical protein [K02338; EC 2.7.7.7]
* CXIVA_21600: hypothetical protein [K02340; EC 2.7.7.7]
* HolB (CXIVA_11460): ATPase involved in DNA replication [K02341; EC 2.7.7.7]
* CXIVA_06500: hypothetical protein [K02342; EC 2.7.7.7]
* CXIVA_07100: hypothetical protein [K02342; EC 2.7.7.7]
* CXIVA_09270: hypothetical protein [K02343; EC 2.7.7.7]
* MutL (CXIVA_22360): DNA mismatch repair protein MutL [K03572]
* XseA (CXIVA_24260): exonuclease VII, large subunit [K03601; EC 3.1.11.6]
* XseB (CXIVA_24250): exonuclease VII small subunit [K03602; EC 3.1.11.6]
* CXIVA_03510: hypothetical protein [K03657; EC 5.6.2.4]
* CXIVA_16900: hypothetical protein [K03657; EC 5.6.2.4]
* UvrD (CXIVA_22170): superfamily I DNA and RNA helicase [K03657; EC 5.6.2.4]
* CXIVA_23460: hypothetical protein [K03763; EC 2.7.7.7]

The pathway described above: Mismatch repair - Clostridium sp. SY8519
KEGG pathway cls03430
Class: Genetic Information Processing > Replication and repair

DNA mismatch repair (MMR) is a highly conserved biological pathway that plays a key role in maintaining genomic stability. MMR corrects DNA mismatches generated during DNA replication, thereby preventing mutations from becoming permanent in dividing cells. MMR also suppresses homologous recombination and was recently shown to play a role in DNA damage signaling. Defects in MMR are associated with genome-wide instability, predisposition to certain types of cancer including HNPCC, resistance to certain chemotherapeutic agents, and abnormalities in meiosis and sterility in mammalian systems. The Escherichia coli MMR pathway has been extensively studied and is well characterized. In E. coli, the mismatch-activated MutS-MutL-ATP complex licenses MutH to incise the nearest unmethylated GATC sequence. UvrD and an exonuclease generate a gap. This gap is filled by pol III and DNA ligase. The GATC sites are then methylated by Dam. Several human MMR proteins have been identified based on their homology to E. coli MMR proteins. These include human homologs of MutS and MutL. Although E. coli MutS and MutL proteins are homodimers, human MutS and MutL homologs are heterodimers. The role of hemimethylated dGATC sites as a signal for strand discrimination is not conserved from E. coli to human. Human MMR is presumed to be nick-directed in vivo, and is thought to discriminate daughter and template strands using a strand-specific nick.
